Isoquinoline alkaloid biosynthesis in Bacillus cereus VD045
Subsystem of AGORA2 Bacillus cereus VD045, a genome-scale metabolic model of Bacillus cereus VD045, version 2.01. It holds 3 reactions and 4 genes.

1. S-Adenosyl-L-methionine:unsaturated-phospholipid methyltransferase (SALMMT)
   S-Adenosyl-L-methionine + Phospholipid olefinic fatty acid <=> S-Adenosyl-L-homocysteine + H+ + Phospholipid methylene fatty acid  (cytosol)
   Genes: WP_001187674.1 or IIE_RS17245

2. S-Adenosyl-L-methionine: Avermectin B2a aglycone methyltransferase (SAMAMAMT)
   Avermectin B2a aglycone + S-Adenosyl-L-methionine <=> S-Adenosyl-L-homocysteine + Avermectin A2a aglycone + H+  (cytosol)
   Genes: WP_000444381.1 or IIE_RS18745

3. S-adenosyl-L-homocysteine:Norgalanthamine N-methyltransferase (SAMCYSMT)
   S-Adenosyl-L-methionine + Epinorgalanthamine <=> S-Adenosyl-L-homocysteine + Galanthamine + H+  (cytosol)
   Genes: WP_000444381.1 or IIE_RS18745

Genes: WP_001187674.1, IIE_RS17245, WP_000444381.1, IIE_RS18745